Generated by homology with MetaCyc database (JunGeng/Microbiota-D3): superpathway of glucose and xylose degradation
Organism: Streptococcus constellatus subsp. constellatus
6 reactions and 6 genes.

reaction | equation | compartment | EC | gene rule | PMID
L-LACTATE-DEHYDROGENASE-RXN: L-lactate dehydrogenase | (S)-lactate + NAD+ ⇌ NADH + H+ + pyruvate | system | 1.1.1.27 | I6J13_RS02155 [WP_003069027.1] | -
2TRANSKETO-RXN: transketolase;D-fructose 6-phosphate:D-glyceraldehyde-3-phosphate glycolaldehydetransferase | D-erythrose 4-phosphate + D-xylulose 5-phosphate ⇌ beta-D-fructofuranose 6-phosphate + D-glyceraldehyde 3-phosphate | system | 2.2.1.1 | tkt [WP_006269971.1] | -
GAPOXNPHOSPHN-RXN: glyceraldehyde-3-phosphate dehydrogenase;NAD-dependent glyceraldehyde-3-phosphate dehydrogenase;NAD+-dependent glyceraldehyde-3-phosphate dehydrogenase;glyceraldehyde 3-phosphate dehydrogenase | D-glyceraldehyde 3-phosphate + NAD+ + phosphate ⇌ 3-phospho-D-glyceroyl-phosphate + NADH + H+ | system | 1.2.1.12 | gap [WP_003070973.1] | -
PHOSGLYPHOS-RXN: phosphoglycerate kinase;3-phosphoglycerate kinase | ATP + 3-phospho-D-glycerate ⇌ ADP + 3-phospho-D-glyceroyl-phosphate | system | 2.7.2.3 | I6J13_RS05975 [WP_003070796.1] | -
2PGADEHYDRAT-RXN: enolase;phosphoglycerate enolase;phosphopyruvate hydratase | 2-phospho-D-glycerate ⇌ phosphoenolpyruvate + H2O | system | 4.2.1.11 | eno [WP_006269397.1] | -
PEPDEPHOS-RXN: pyruvate kinase | ADP + phosphoenolpyruvate + H+ → ATP + pyruvate | system | 2.7.1.40 | pyk [WP_006270590.1] | -